Ubiquinone and other terpenoid-quinone biosynthesis in an organism or community that the file does not name
Subsystem of Bordetella_SEED_model (BioSystemsUM/merlinv4_paper), a genome-scale metabolic model of an organism or community that the file does not name. It holds 12 reactions and 13 genes.
The model file names no subsystems; reactions are grouped by the subsystem or pathway that their identifiers have in BiGG, VMH, KEGG or MetaCyc, so a group may be only a fragment of its pathway.

reaction | equation | compartment | EC | gene rule | PMID
L-Tyrosine:2-oxoglutarate aminotransferase | 2-Oxoglutarate + L-Tyrosine <=> L-Glutamate + p-hydroxyphenylpyruvate | cytosol_0 | 2.6.1.1, 2.6.1.5, 2.6.1.57 | (BP1185 or BP2599 or BP3870) or BP1795 or (BP2194 and (BP3769 or BP2194)) | -
4 Hydroxyphenylpyruvate oxygen oxidoreductase hydroxylating decarboxylating | O2 + p-hydroxyphenylpyruvate <=> CO2 + Homogentisate | cytosol_0 | 1.13.11.27 | BP3040 or BP3040 | -
chorismate pyruvate-lyase (4-hydroxybenzoate-forming) | Chorismate => Pyruvate + 4-Hydroxybenzoate | cytosol_0 | 4.1.3.40 | BP0981 | -
solanesyl-diphosphate:4-hydroxybenzoate nonaprenyltransferase | 4-Hydroxybenzoate + Solanesyl diphosphate <=> PPi + H+ + Nonaprenyl-4-hydroxybenzoate | cytosol_0 | 2.5.1.39 | BP3684 | -
all trans octaprenyl diphosphate 4 hydroxybenzoate 3 octaprenyltransferase | 4-Hydroxybenzoate + Farnesylfarnesylgeraniol => PPi + H+ + 3-Octaprenyl-4-hydroxybenzoate | cytosol_0 | 2.5.1.-, 2.5.1.39 | BP3684 | -
3 octaprenyl 4 hydroxybenzoate carboxy lyase | H+ + 3-Octaprenyl-4-hydroxybenzoate => CO2 + 2-Octaprenylphenol | cytosol_0 | 4.1.1.- | BP1060 | -
4 2 carboxyphenyl 4 oxobutanoyl CoA dehydratase cyclizing | H+ + Succinylbenzoyl-CoA => H2O + 1,4-Dihydroxy-2-naphthoyl-CoA | cytosol_0 | 4.1.3.36 | BP0556 | -
1R 6R 6 hydroxy 2 succinylcyclohexa 2 4 diene 1 carboxylate hydrolyase 2 succinylbenzoate forming | SHCHC => H2O + Succinylbenzoate | cytosol_0 | 4.2.1.113 | BP2369 | -
S adenosyl L methionine 3 all trans octaprenylbenzene 1 2 diol 2 O methyltransferase | S-Adenosyl-L-methionine + 2-Octaprenyl-6-hydroxyphenol <=> S-Adenosyl-homocysteine + H+ + 2-Octaprenyl-6-methoxyphenol | cytosol_0 | 2.1.1.222 | BP0942 | -
3-demethylubiquinone-9 3-o-methyltransferase | S-Adenosyl-L-methionine + 2-Octaprenyl-3-methyl-5-hydroxy-6-methoxy-1,4-benzoquinone <=> S-Adenosyl-homocysteine + H+ + Ubiquinone-8 | cytosol_0 | 2.1.1.64 | BP0942 | -
rxn03397_c0 | 2-Octaprenyl-6-methoxy-1,4-benzoquinone + S-Adenosyl-L-methionine => S-Adenosyl-homocysteine + H+ + 2-Octaprenyl-3-methyl-6-methoxy-1,4-benzoquinone | cytosol_0 | 2.1.1.201 | unknown gene | -
2 Octaprenyl 3 methyl 6 methoxy 1 4 benzoquinone NADPH2 oxygen oxidoreductase | NADPH + H+ + 2-Octaprenyl-3-methyl-6-methoxy-1,4-benzoquinone + O2 => H2O + NADP + 2-Octaprenyl-3-methyl-5-hydroxy-6-methoxy-1,4-benzoquinone | cytosol_0 | 1.14.13.- | unknown gene | -

Genes: BP0942, BP3684, BP1185, BP2599, BP3870, BP1795, BP2194, BP3769, BP0981, BP3040, BP1060, BP0556, BP2369